EMBL GEMs Bacteroides barnesiae DSM 18169 JCM 13652: Nitrogen metabolism
Organism: Bacteroides barnesiae DSM 18169 JCM 13652
5 reactions and 4 genes.
The model file names no subsystems; reactions are grouped by the subsystem or pathway that their identifiers have in BiGG, VMH, KEGG or MetaCyc, so a group may be only a fragment of its pathway.

1. Agmatine deaminase (AGMDA), EC 3.5.3.12
   Agmatine + H2O → H+ + Ammonium + N-Carbamoylputrescine  (cytosol)
   Genes: C510_RS0109860

2. N-carbamoylputrescine amidohydrolase (CBPAH)
   2 H+ + 2 H2O + N-Carbamoylputrescine → Bicarbonate + Ammonium + Putrescine  (cytosol)
   Genes: C510_RS0109865

3. Allantoinase (ALLTN), EC 3.5.2.5
   Allantoin + H2O → Allantoate + H+  (cytosol)
   Genes: C510_RS0111040

4. GLYCL 2 (GLYCL_2), EC 2.1.2.10
   CO2 + 5,10-Methylenetetrahydrofolate + NADH + Ammonium → Glycine + NAD+ + 5,6,7,8-Tetrahydrofolate  (cytosol)
   Genes: gcvT

5. Ureidoglycolate hydrolase (UGLYCH), EC 3.5.3.19
   2 H+ + H2O + (-)-Ureidoglycolate → CO2 + Glyoxylate + 2 Ammonium  (cytosol)

Genes: C510_RS0109860, C510_RS0111040, C510_RS0109865, gcvT